FNEB6-bin-10_model_KBase_model (celawson87/reverseEcology): Methane metabolism
Organism: an organism or community that the file does not name
3 reactions and 5 genes.
The model file names no subsystems; reactions are grouped by the subsystem or pathway that their identifiers have in BiGG, VMH, KEGG or MetaCyc, so a group may be only a fragment of its pathway.

1. S-(hydroxymethyl)glutathione dehydrogenase (rxn04792_c0), EC 1.-.-.-, 1.1.1.284
   NAD + S-(Hydroxymethyl)glutathione <=> NADH + H+ + S-Formylglutathione  (cytosol_0)
   Genes: FNEB6-bin-10.genome.CDS.8484 or FNEB6-bin-10.genome.CDS.12029

2. D-Fructose-1,6-bisphosphate 1-phosphohydrolase (rxn00549_c0), EC 3.1.3.11
   H2O + D-fructose-1,6-bisphosphate => Phosphate + D-fructose-6-phosphate  (cytosol_0)
   Genes: FNEB6-bin-10.genome.CDS.10420

3. D fructose 1 6 bisphosphate D glyceraldehyde 3 phosphate lyase glycerone phosphate forming (rxn00786_c0), EC 4.1.2.13
   D-fructose-1,6-bisphosphate <=> Glycerone-phosphate + Glyceraldehyde3-phosphate  (cytosol_0)
   Genes: ((FNEB6-bin-10.genome.CDS.11394)) or ((FNEB6-bin-10.genome.CDS.11393))

Genes: FNEB6-bin-10.genome.CDS.8484, FNEB6-bin-10.genome.CDS.12029, FNEB6-bin-10.genome.CDS.10420, FNEB6-bin-10.genome.CDS.11394, FNEB6-bin-10.genome.CDS.11393